Sulfur metabolism in an organism or community that the file does not name
Subsystem of Model Exported from COBRA Toolbox (emilpaulitz/PCM), a genome-scale metabolic model of an organism or community that the file does not name. It holds 10 reactions and 5 genes.

1. sulfite:oxygen oxidoreductase, EC 1.8.3.1
   H2O, water + O2, oxygen + Sulfite + 0.44695 prot_standard → Hydrogen peroxide + Sulfate  (chloroplast)
   Note: Imported from aragem model, gpr from Uniprot

2. O3-acetyl-L-serine:hydrogen-sulfide 2-amino-2-carboxyethyltransferase;, EC 2.5.1.47
   O-Acetyl-L-serine + Hydrosulfide + 0.0413889 prot_G00514 → Acetate + Cysteine  (chloroplast)
   Genes: ATIshikawa_2G42930

3. 3'-phospho-5'-adenylyl sulfate 3'-phosphohydrolase, EC 3.1.3.7
   H2O, water + 3'-Phosphoadenylyl sulfate + 0.44695 prot_standard → Orthophosphate + 4 H+, proton + Adenosine 5-phosphosulfate  (chloroplast)
   Note: Imported from aragem model, gpr from Uniprot

4. ATP:adenylylsulfate 3'-phosphotransferase, EC 2.7.1.25
   Adenosine 5-triphosphate + 3 H+, proton + Adenosine 5-phosphosulfate + 0.165483 prot_Q43295 → Adenosine 5-diphosphate + 3'-Phosphoadenylyl sulfate  (chloroplast)
   Genes: At2g14750
   Note: Imported from aragem model, gpr from Uniprot

5. ATP:adenylylsulfate 3'-phosphotransferase, EC 2.7.1.25
   Adenosine 5-triphosphate + 3 H+, proton + Adenosine 5-phosphosulfate + 0.17765 prot_O49196 → Adenosine 5-diphosphate + 3'-Phosphoadenylyl sulfate  (chloroplast)
   Genes: At4g39940
   Note: Imported from aragem model, gpr from Uniprot

6. ATP:adenylylsulfate 3'-phosphotransferase, EC 2.7.1.25
   Adenosine 5-triphosphate + 3 H+, proton + Adenosine 5-phosphosulfate + 0.18925 prot_Q84JF0 → Adenosine 5-diphosphate + 3'-Phosphoadenylyl sulfate  (chloroplast)
   Genes: At5g67520
   Note: Imported from aragem model, gpr from Uniprot

7. O4-succinyl-L-homoserine:hydrogen sulfide S-(3-amino-3-carboxypropyl)transferase;, EC 2.5.1.48
   H+, proton + O-Succinyl-L-homoserine + Hydrosulfide + 0.44695 prot_standard → Succinate + Homocysteine  (chloroplast)
   Note: Imported from aragem model, gpr from Uniprot

8. succinyl-CoA:L-homoserine O-succinyltransferase, EC 2.3.1.46
   H+, proton + Succinyl-CoA + Homoserine + 0.44695 prot_standard → O-Succinyl-L-homoserine + Coenzyme A  (chloroplast)

9. succinyl-CoA:L-homoserine O-succinyltransferase (reversible), EC 2.3.1.46
   O-Succinyl-L-homoserine + Coenzyme A + 0.44695 prot_standard → H+, proton + Succinyl-CoA + Homoserine  (chloroplast)

10. adenylylsulfate sulfohydrolase, EC 3.6.2.1
   H2O, water + Adenosine 5-phosphosulfate + 0.0915814 prot_Q8GUN2 → Adenosine 5-monophosphate + 2 H+, proton + Sulfate  (chloroplast)
   Genes: At3g56490
   Note: Imported from aragem model, gpr from Uniprot